Cardiolipin Biosynthesis CL(22:5(7Z,10Z,13Z,16Z,19Z)/18:4(6Z,9Z,12Z,15Z)/20:3(11Z,14Z,17Z)/22:5(4Z,7Z,10Z,13Z,16Z)) (SMP0327469)

Organism: Mus musculus
Category: Metabolite Pathway / Metabolic

Summary:
Cardiolipin (CL) is an important component of the inner mitochondrial membrane where it constitutes about 20% of the total lipid composition. It is essential for the optimal function of numerous enzymes that are involved in mitochondrial energy metabolism (Wikipedia). Cardiolipin biosynthesis occurs mainly in the mitochondria, but there also exists an alternative synthesis route for CDP-diacylglycerol that takes place in the endoplasmic reticulum. This second route may supplement this pathway. All membrane-localized enzymes are coloured dark green in the image. First, dihydroxyacetone phosphate (or glycerone phosphate) from glycolysis is used by the cytosolic enzyme glycerol-3-phosphate dehydrogenase [NAD(+)] to synthesize sn-glycerol 3-phosphate. Second, the mitochondrial outer membrane enzyme glycerol-3-phosphate acyltransferase esterifies an acyl-group to the sn-1 position of sn-glycerol 3-phosphate to form 1-acyl-sn-glycerol 3-phosphate (lysophosphatidic acid or LPA). Third, the enzyme 1-acyl-sn-glycerol-3-phosphate acyltransferase converts LPA into phosphatidic acid (PA or 1,2-diacyl-sn-glycerol 3-phosphate) by esterifying an acyl-group to the sn-2 position of the glycerol backbone. PA is then transferred to the inner mitochondrial membrane to continue cardiolipin synthesis. Fourth, magnesium-dependent phosphatidate cytidylyltransferase catalyzes the conversion of PA into CDP-diacylglycerol. Fifth, CDP-diacylglycerol--glycerol-3-phosphate 3-phosphatidyltransferase synthesizes phosphatidylglycerophosphate (PGP). Sixth, phosphatidylglycerophosphatase and protein-tyrosine phosphatase dephosphorylates PGP to form phosphatidylglycerol (PG). Last, cardiolipin synthase catalyzes the synthesis of cardiolipin by transferring a phosphatidyl group from a second CDP-diacylglycerol to PG. It requires a divalent metal cation cofactor.

References:
PMID 3027100, PMID 3755721, PMID 3015943, PMID 1721057, PMID 16682971, PMID 16141072